Model Exported from COBRA Toolbox (hongzhonglu/yeast_GEM_multi_omics_analysis): Glycerolipid metabolism
Organism: Saccharomyces cerevisiae S288C
42 reactions and 18 genes.

reaction | equation | compartment | EC | gene rule | PMID
alcohol dehydrogenase (glycerol, NADP) | D-glyceraldehyde + H+ + NADPH => glycerol + NADP(+) | cytoplasm | - | YPR1 [YDR368W] or GRE3 [YHR104W] | -
glycerol kinase | ATP + glycerol => ADP + glycerol 3-phosphate + H+ | cytoplasm | - | GUT1 [YHL032C] | -
glycerol-3-phosphatase | glycerol 3-phosphate + H2O => glycerol + phosphate | cytoplasm | - | GPP2 [YER062C] or GPP1 [YIL053W] | -
glycerol-3-phosphate acyltransferase (16:0), ER membrane | 2 H+ + palmitoyl-CoA + glycerol 3-phosphate => CoA + 1-acyl-sn-glycerol 3-phosphate (16:0) | cytoplasm | - | SCT1 [YBL011W] or GPT2 [YKR067W] | -
1-acyl-sn-glycerol-3-phosphate acyltransferase (1-16:0, 2-16:1), ER membrane | palmitoleoyl-CoA(4-) + 1-acyl-sn-glycerol 3-phosphate (16:0) => CoA + phosphatidate (1-16:0, 2-16:1) | cytoplasm | - | ALE1 [YOR175C] | -
1-acyl-sn-glycerol-3-phosphate acyltransferase (1-16:0, 2-18:1), ER membrane | oleoyl-CoA + 1-acyl-sn-glycerol 3-phosphate (16:0) => CoA + phosphatidate (1-16:0, 2-18:1) | cytoplasm | - | SLC1 [YDL052C] or ALE1 [YOR175C] | -
glycerol-3-phosphate acyltransferase (16:1), ER membrane | 2 H+ + palmitoleoyl-CoA(4-) + glycerol 3-phosphate => CoA + 1-acyl-sn-glycerol 3-phosphate (16:1) | cytoplasm | - | SCT1 [YBL011W] or GPT2 [YKR067W] | -
1-acyl-sn-glycerol-3-phosphate acyltransferase (1-16:1, 2-16:1), ER membrane | palmitoleoyl-CoA(4-) + 1-acyl-sn-glycerol 3-phosphate (16:1) => CoA + phosphatidate (1-16:1, 2-16:1) | cytoplasm | - | ALE1 [YOR175C] | -
PA phosphatase (1-16:1, 2-16:1), ER membrane | H2O + phosphatidate (1-16:1, 2-16:1) => 2 H+ + phosphate + diglyceride (1-16:1, 2-16:1) | cytoplasm | - | PAH1 [YMR165C] | -
diacylglycerol acyltransferase (1-16:1, 2-16:1, 3-16:1), ER membrane | palmitoleoyl-CoA(4-) + diglyceride (1-16:1, 2-16:1) => CoA + triglyceride (1-16:1, 2-16:1, 3-16:1) | cytoplasm | - | ARE1 [YCR048W] or ARE2 [YNR019W] or DGA1 [YOR245C] | -
diacylglycerol acyltransferase (1-16:1, 2-16:1, 3-18:0), ER membrane | stearoyl-CoA + diglyceride (1-16:1, 2-16:1) => CoA + triglyceride (1-16:1, 2-16:1, 3-18:0) | cytoplasm | - | ARE1 [YCR048W] or ARE2 [YNR019W] or DGA1 [YOR245C] | -
1-acyl-sn-glycerol-3-phosphate acyltransferase (1-16:1, 2-18:1), ER membrane | oleoyl-CoA + 1-acyl-sn-glycerol 3-phosphate (16:1) => CoA + phosphatidate (1-16:1, 2-18:1) | cytoplasm | - | SLC1 [YDL052C] or ALE1 [YOR175C] | -
glycerol-3-phosphate acyltransferase (18:0), ER membrane | 2 H+ + stearoyl-CoA + glycerol 3-phosphate => CoA + 1-acyl-sn-glycerol 3-phosphate (18:0) | cytoplasm | - | GPT2 [YKR067W] | -
1-acyl-sn-glycerol-3-phosphate acyltransferase (1-18:0, 2-16:1), ER membrane | palmitoleoyl-CoA(4-) + 1-acyl-sn-glycerol 3-phosphate (18:0) => CoA + phosphatidate (1-18:0, 2-16:1) | cytoplasm | - | ALE1 [YOR175C] | -
1-acyl-sn-glycerol-3-phosphate acyltransferase (1-18:0, 2-18:1), ER membrane | oleoyl-CoA + 1-acyl-sn-glycerol 3-phosphate (18:0) => CoA + phosphatidate (1-18:0, 2-18:1) | cytoplasm | - | SLC1 [YDL052C] or ALE1 [YOR175C] | -
dihydroxyacetone phosphate acyltransferase (16:0), ER membrane | 2 H+ + palmitoyl-CoA + dihydroxyacetone phosphate => CoA + acylglycerone phosphate (16:0) | cytoplasm | - | SCT1 [YBL011W] or GPT2 [YKR067W] | -
dihydroxyacetone phosphate acyltransferase (16:1), ER membrane | 2 H+ + palmitoleoyl-CoA(4-) + dihydroxyacetone phosphate => CoA + acylglycerone phosphate (16:1) | cytoplasm | - | SCT1 [YBL011W] or GPT2 [YKR067W] | -
1-acyl-sn-glycerol-3-phosphate acyltransferase (1-18:1, 2-18:1), ER membrane | oleoyl-CoA + 1-acyl-sn-glycerol 3-phosphate (18:1) => CoA + phosphatidate (1-18:1, 2-18:1) | cytoplasm | - | SLC1 [YDL052C] or ALE1 [YOR175C] | -
1-acyl-sn-glycerol-3-phosphate acyltransferase (1-16:0, 2-18:1), lipid particle | oleoyl-CoA + 1-acyl-sn-glycerol 3-phosphate (16:0) => CoA + phosphatidate (1-16:0, 2-18:1) | cytoplasm | - | SLC1 [YDL052C] or TGL4 [YKR089C] or TGL5 [YOR081C] | -
1-acyl-sn-glycerol-3-phosphate acyltransferase (1-16:1, 2-18:1), lipid particle | oleoyl-CoA + 1-acyl-sn-glycerol 3-phosphate (16:1) => CoA + phosphatidate (1-16:1, 2-18:1) | cytoplasm | - | SLC1 [YDL052C] or TGL4 [YKR089C] or TGL5 [YOR081C] | -
1-acyl-sn-glycerol-3-phosphate acyltransferase (1-18:0, 2-18:1), lipid particle | oleoyl-CoA + 1-acyl-sn-glycerol 3-phosphate (18:0) => CoA + phosphatidate (1-18:0, 2-18:1) | cytoplasm | - | SLC1 [YDL052C] or TGL4 [YKR089C] or TGL5 [YOR081C] | -
1-acyl-sn-glycerol-3-phosphate acyltransferase (1-18:1, 2-18:1), lipid particle | oleoyl-CoA + 1-acyl-sn-glycerol 3-phosphate (18:1) => CoA + phosphatidate (1-18:1, 2-18:1) | cytoplasm | - | SLC1 [YDL052C] or TGL4 [YKR089C] or TGL5 [YOR081C] | -
PA kinase (1-16:0, 2-16:1), Golgi membrane | phosphatidate (1-16:0, 2-16:1) + H+ + ATP <=> ADP + 1,2-diacylglycerol 3-diphosphate (1-16:0, 2-16:1) | cytoplasm | - | - | -
PA kinase (1-16:1, 2-16:1), Golgi membrane | phosphatidate (1-16:1, 2-16:1) + H+ + ATP <=> ADP + 1,2-diacylglycerol 3-diphosphate (1-16:1, 2-16:1) | cytoplasm | - | - | -
PA kinase (1-18:0, 2-16:1), Golgi membrane | phosphatidate (1-18:0, 2-16:1) + H+ + ATP <=> ADP + 1,2-diacylglycerol 3-diphosphate (1-18:0, 2-16:1) | cytoplasm | - | - | -
PA kinase (1-18:1, 2-16:1), Golgi membrane | phosphatidate (1-18:1, 2-16:1) + H+ + ATP <=> ADP + 1,2-diacylglycerol 3-diphosphate (1-18:1, 2-16:1) | cytoplasm | - | - | -
PA kinase (1-16:0, 2-18:1), Golgi membrane | phosphatidate (1-16:0, 2-18:1) + H+ + ATP <=> ADP + 1,2-diacylglycerol 3-diphosphate (1-16:0, 2-18:1) | cytoplasm | - | - | -
PA kinase (1-16:1, 2-18:1), Golgi membrane | phosphatidate (1-16:1, 2-18:1) + H+ + ATP <=> ADP + 1,2-diacylglycerol 3-diphosphate (1-16:1, 2-18:1) | cytoplasm | - | - | -
PA kinase (1-18:0, 2-18:1), Golgi membrane | phosphatidate (1-18:0, 2-18:1) + H+ + ATP <=> ADP + 1,2-diacylglycerol 3-diphosphate (1-18:0, 2-18:1) | cytoplasm | - | - | -
PA kinase (1-18:1, 2-18:1), Golgi membrane | phosphatidate (1-18:1, 2-18:1) + H+ + ATP <=> ADP + 1,2-diacylglycerol 3-diphosphate (1-18:1, 2-18:1) | cytoplasm | - | - | -
PA kinase (1-16:0, 2-16:1), vacuolar membrane | phosphatidate (1-16:0, 2-16:1) + H+ + ATP <=> ADP + 1,2-diacylglycerol 3-diphosphate (1-16:0, 2-16:1) | cytoplasm | - | - | -
PA kinase (1-16:1, 2-16:1), vacuolar membrane | phosphatidate (1-16:1, 2-16:1) + H+ + ATP <=> ADP + 1,2-diacylglycerol 3-diphosphate (1-16:1, 2-16:1) | cytoplasm | - | - | -
PA kinase (1-18:0, 2-16:1), vacuolar membrane | phosphatidate (1-18:0, 2-16:1) + H+ + ATP <=> ADP + 1,2-diacylglycerol 3-diphosphate (1-18:0, 2-16:1) | cytoplasm | - | - | -
PA kinase (1-18:1, 2-16:1), vacuolar membrane | phosphatidate (1-18:1, 2-16:1) + H+ + ATP <=> ADP + 1,2-diacylglycerol 3-diphosphate (1-18:1, 2-16:1) | cytoplasm | - | - | -
PA kinase (1-16:0, 2-18:1), vacuolar membrane | phosphatidate (1-16:0, 2-18:1) + H+ + ATP <=> ADP + 1,2-diacylglycerol 3-diphosphate (1-16:0, 2-18:1) | cytoplasm | - | - | -
PA kinase (1-16:1, 2-18:1), vacuolar membrane | phosphatidate (1-16:1, 2-18:1) + H+ + ATP <=> ADP + 1,2-diacylglycerol 3-diphosphate (1-16:1, 2-18:1) | cytoplasm | - | - | -
PA kinase (1-18:0, 2-18:1), vacuolar membrane | phosphatidate (1-18:0, 2-18:1) + H+ + ATP <=> ADP + 1,2-diacylglycerol 3-diphosphate (1-18:0, 2-18:1) | cytoplasm | - | - | -
PA kinase (1-18:1, 2-18:1), vacuolar membrane | phosphatidate (1-18:1, 2-18:1) + H+ + ATP <=> ADP + 1,2-diacylglycerol 3-diphosphate (1-18:1, 2-18:1) | cytoplasm | - | - | -
acyl-CoA:sn-glycerol-3-phosphate 1-O-acyltransferase | Acyl-CoA + 1-acyl-sn-glycerol 3-phosphate <=> CoA + 1,2-diacyl-sn-glycerol 3-phosphate | cytoplasm | - | ICT1 [YLR099C] or LOA1 [YPR139C] | -
D-Glyceraldehyde:NAD+ oxidoreductase | D-glyceraldehyde + H2O + NAD <=> 2 H+ + NADH + D-Glycerate | cytoplasm | - | HFD1 [YMR110C] | -
Glycerol-2-phosphate phosphohydrolase | H2O + glycerol 2-phosphate(2-) => glycerol + phosphate | cytoplasm | - | - | -
glycerol-1-phosphate phosphohydrolase | H2O + glycerol 1-phosphate => glycerol + phosphate | cytoplasm | - | GPP1 [YIL053W] or GPP2 [YER062C] | -